Fatty acid biosynthesis in Kibdelosporangium phytohabitans
Subsystem of KBase model GCF_001302585.1, a genome-scale metabolic model of Kibdelosporangium phytohabitans. It holds 37 reactions and 122 genes.
The model file names no subsystems; reactions are grouped by the subsystem or pathway that their identifiers have in BiGG, VMH, KEGG or MetaCyc, so a group may be only a fragment of its pathway.

1. Butyryl-[acyl-carrier protein]:malonyl-CoA C-acyltransferase(decarboxylating, oxoacyl- and enoyl-reducing and thioester-hydrolysing) (rxn05353_c0), EC 1.3.1.10
   NADPH + 2 H+ + But-2-enoyl-[acyl-carrier protein] => NADP + Butyryl-ACP  (cytosol)
   Genes: AOZ06_RS02380
   KEGG R04430

2. butyryl-[acyl-carrier protein]:malonyl-[acyl-carrier-protein] C-acyltransferase (decarboxylating) (rxn05346_c0), EC 2.3.1.179, 2.3.1.180, 2.3.1.41
   Butyryl-ACP + Malonyl-acyl-carrierprotein- => CO2 + 3-Oxohexanoyl-[acp] + ACP  (cytosol)
   Genes: AOZ06_RS42170 and AOZ06_RS04715 and AOZ06_RS42095 and AOZ06_RS31685 and AOZ06_RS38390 and AOZ06_RS12515 and AOZ06_RS12525 and AOZ06_RS35565 and AOZ06_RS42110
   KEGG R04952

3. (3R)-3-Hydroxyhexanoyl-[acyl-carrier-protein]:NADP+ oxidoreductase (rxn05337_c0), EC 1.1.1.100, 2.3.1.85, 2.3.1.86
   NADP + D-3-Hydroxyhexanoyl-[acp] <=> NADPH + 3-Oxohexanoyl-[acp]  (cytosol)
   Genes: AOZ06_RS45505 and AOZ06_RS09920 and AOZ06_RS42910 and AOZ06_RS11505 and AOZ06_RS42105 and AOZ06_RS42695 and AOZ06_RS18800 and AOZ06_RS42455 and AOZ06_RS26405 and AOZ06_RS25495 and AOZ06_RS44400 and AOZ06_RS20005 and AOZ06_RS26400 and AOZ06_RS40915 and AOZ06_RS32090 and AOZ06_RS50320 and AOZ06_RS28080 and AOZ06_RS00660 and AOZ06_RS32175 and AOZ06_RS29005 and AOZ06_RS03605 and AOZ06_RS52450 and AOZ06_RS40975 and AOZ06_RS11095 and AOZ06_RS28375 and AOZ06_RS08800 and AOZ06_RS45485 and AOZ06_RS15540 and AOZ06_RS30085 and AOZ06_RS20195 and AOZ06_RS10510 and AOZ06_RS51155 and AOZ06_RS52540 and AOZ06_RS16585 and AOZ06_RS45100 and AOZ06_RS32375 and AOZ06_RS06130 and AOZ06_RS11230 and AOZ06_RS34960 and AOZ06_RS51135 and AOZ06_RS32055 and AOZ06_RS30080 and AOZ06_RS52055 and AOZ06_RS09020 and AOZ06_RS52220 and AOZ06_RS10405
   KEGG R04953

4. [Acyl-carrier-protein] acetyltransferase (rxn05458_c0)
   CoA + H+ + hexadecanoyl-acp <=> Palmitoyl-CoA + ACP  (cytosol)
   Genes: AOZ06_RS16990 and AOZ06_RS12530 and AOZ06_RS16505 and AOZ06_RS26000 and AOZ06_RS39625 and AOZ06_RS39685 and AOZ06_RS30725 and AOZ06_RS25995 and AOZ06_RS16985 and AOZ06_RS25910 and AOZ06_RS41515 and AOZ06_RS39630 and AOZ06_RS39635 and AOZ06_RS39645 and AOZ06_RS32250 and AOZ06_RS39620 and AOZ06_RS31050 and AOZ06_RS26695 and AOZ06_RS39640 and AOZ06_RS21850

5. Malonyl-CoA:[acyl-carrier-protein] S-malonyltransferase (rxn05465_c0), EC 2.3.1.39, 2.3.1.85, 2.3.1.86
   H+ + Malonyl-CoA + ACP <=> CoA + Malonyl-acyl-carrierprotein-  (cytosol)
   Genes: AOZ06_RS16990 and AOZ06_RS12530 and AOZ06_RS16505 and AOZ06_RS26000 and AOZ06_RS39625 and AOZ06_RS39685 and AOZ06_RS30725 and AOZ06_RS25995 and AOZ06_RS16985 and AOZ06_RS25910 and AOZ06_RS41515 and AOZ06_RS39630 and AOZ06_RS39635 and AOZ06_RS39645 and AOZ06_RS32250 and AOZ06_RS39620 and AOZ06_RS31050 and AOZ06_RS26695 and AOZ06_RS39640 and AOZ06_RS21850
   KEGG R01626

6. hexanoyl-[acyl-carrier protein]:malonyl-[acyl-carrier-protein] C-acyltransferase (decarboxylating) (rxn05350_c0), EC 2.3.1.179, 2.3.1.180, 2.3.1.41
   H+ + Hexanoyl-ACP + Malonyl-acyl-carrierprotein- => CO2 + 3-oxooctanoyl-acp + ACP  (cytosol)
   Genes: AOZ06_RS42170 and AOZ06_RS04715 and AOZ06_RS42095 and AOZ06_RS31685 and AOZ06_RS38390 and AOZ06_RS12515 and AOZ06_RS12525 and AOZ06_RS35565 and AOZ06_RS42110
   KEGG R04957

7. (3R)-3-Hydroxyoctanoyl-[acyl-carrier-protein]:NADP+ oxidoreductase (rxn05341_c0), EC 1.1.1.100, 2.3.1.85, 2.3.1.86
   NADP + (R)-3-Hydroxyoctanoyl-[acyl-carrier protein] <=> NADPH + H+ + 3-oxooctanoyl-acp  (cytosol)
   Genes: AOZ06_RS45505 and AOZ06_RS09920 and AOZ06_RS42910 and AOZ06_RS11505 and AOZ06_RS42105 and AOZ06_RS42695 and AOZ06_RS18800 and AOZ06_RS42455 and AOZ06_RS26405 and AOZ06_RS25495 and AOZ06_RS44400 and AOZ06_RS20005 and AOZ06_RS26400 and AOZ06_RS40915 and AOZ06_RS32090 and AOZ06_RS50320 and AOZ06_RS28080 and AOZ06_RS00660 and AOZ06_RS32175 and AOZ06_RS29005 and AOZ06_RS52450 and AOZ06_RS03605 and AOZ06_RS40975 and AOZ06_RS11095 and AOZ06_RS28375 and AOZ06_RS08800 and AOZ06_RS15540 and AOZ06_RS45485 and AOZ06_RS30085 and AOZ06_RS20195 and AOZ06_RS10510 and AOZ06_RS51155 and AOZ06_RS52540 and AOZ06_RS16585 and AOZ06_RS45100 and AOZ06_RS32375 and AOZ06_RS06130 and AOZ06_RS11230 and AOZ06_RS34960 and AOZ06_RS51135 and AOZ06_RS32055 and AOZ06_RS30080 and AOZ06_RS52220 and AOZ06_RS52055 and AOZ06_RS09020 and AOZ06_RS10405
   KEGG R04536

8. acetyl-CoA:[acyl-carrier-protein] S-acetyltransferase (rxn05349_c0), EC 2.3.1.179, 2.3.1.180, 2.3.1.38
   Acetyl-CoA + ACP <=> CoA + Acetyl-ACP  (cytosol)
   Genes: AOZ06_RS42170 and AOZ06_RS04715 and AOZ06_RS31685 and AOZ06_RS42095 and AOZ06_RS38390 and AOZ06_RS12515 and AOZ06_RS12525 and AOZ06_RS35565 and AOZ06_RS42110
   KEGG R01624

9. Acyl-[acyl-carrier-protein]:malonyl-[acyl-carrier-protein] C-acyltransferase (decarboxylating) (rxn05347_c0), EC 2.3.1.179, 2.3.1.180, 2.3.1.41
   Malonyl-acyl-carrierprotein- + Acetyl-ACP => CO2 + Acetoacetyl-ACP + ACP  (cytosol)
   Genes: AOZ06_RS42170 and AOZ06_RS04715 and AOZ06_RS42095 and AOZ06_RS31685 and AOZ06_RS38390 and AOZ06_RS12515 and AOZ06_RS12525 and AOZ06_RS35565 and AOZ06_RS42110
   KEGG R04355

10. (3R)-3-Hydroxybutanoyl-[acyl-carrier protein]:NADP+ oxidoreductase (rxn05339_c0), EC 1.1.1.100, 2.3.1.85, 2.3.1.86
   NADP + (R)-3-Hydroxybutanoyl-[acyl-carrier protein] <=> NADPH + Acetoacetyl-ACP  (cytosol)
   Genes: AOZ06_RS45505 and AOZ06_RS09920 and AOZ06_RS42910 and AOZ06_RS11505 and AOZ06_RS42105 and AOZ06_RS42695 and AOZ06_RS18800 and AOZ06_RS42455 and AOZ06_RS26405 and AOZ06_RS25495 and AOZ06_RS44400 and AOZ06_RS20005 and AOZ06_RS26400 and AOZ06_RS40915 and AOZ06_RS32090 and AOZ06_RS50320 and AOZ06_RS00660 and AOZ06_RS28080 and AOZ06_RS32175 and AOZ06_RS03605 and AOZ06_RS40975 and AOZ06_RS52450 and AOZ06_RS29005 and AOZ06_RS11095 and AOZ06_RS28375 and AOZ06_RS15540 and AOZ06_RS45485 and AOZ06_RS08800 and AOZ06_RS30085 and AOZ06_RS20195 and AOZ06_RS10510 and AOZ06_RS51155 and AOZ06_RS52540 and AOZ06_RS16585 and AOZ06_RS45100 and AOZ06_RS06130 and AOZ06_RS32375 and AOZ06_RS11230 and AOZ06_RS34960 and AOZ06_RS51135 and AOZ06_RS32055 and AOZ06_RS30080 and AOZ06_RS52220 and AOZ06_RS52055 and AOZ06_RS09020 and AOZ06_RS10405
   KEGG R04533

11. fatty-acyl-ACP synthase (n-C14:0ACP), mitochondrial (rxn09436_c0)
   H2O + 2 NADP + CO2 + Myristoyl-ACP + ACP => 2 NADPH + 2 H+ + Dodecanoyl-ACP + Malonyl-acyl-carrierprotein-  (cytosol)

12. dodecanoyl-[acyl-carrier-protein]:malonyl-[acyl-carrier-protein] C-acyltransferase (decarboxylating) (rxn05345_c0), EC 2.3.1.179, 2.3.1.180, 2.3.1.41
   Dodecanoyl-ACP + Malonyl-acyl-carrierprotein- => CO2 + 3-oxotetradecanoyl-acp + ACP  (cytosol)
   Genes: AOZ06_RS42170 and AOZ06_RS04715 and AOZ06_RS42095 and AOZ06_RS31685 and AOZ06_RS38390 and AOZ06_RS12515 and AOZ06_RS12525 and AOZ06_RS35565 and AOZ06_RS42110
   KEGG R04726

13. (3R)-3-Hydroxytetradecanoyl-[acyl-carrier-protein]:NADP+ oxidoreductase (rxn05342_c0), EC 1.1.1.100, 2.3.1.85, 2.3.1.86
   NADP + HMA <=> NADPH + 3-oxotetradecanoyl-acp  (cytosol)
   Genes: AOZ06_RS45505 and AOZ06_RS09920 and AOZ06_RS42910 and AOZ06_RS11505 and AOZ06_RS42105 and AOZ06_RS42695 and AOZ06_RS18800 and AOZ06_RS42455 and AOZ06_RS26405 and AOZ06_RS25495 and AOZ06_RS44400 and AOZ06_RS20005 and AOZ06_RS26400 and AOZ06_RS40915 and AOZ06_RS32090 and AOZ06_RS50320 and AOZ06_RS28080 and AOZ06_RS00660 and AOZ06_RS32175 and AOZ06_RS29005 and AOZ06_RS52450 and AOZ06_RS03605 and AOZ06_RS40975 and AOZ06_RS11095 and AOZ06_RS28375 and AOZ06_RS15540 and AOZ06_RS45485 and AOZ06_RS08800 and AOZ06_RS30085 and AOZ06_RS20195 and AOZ06_RS10510 and AOZ06_RS51155 and AOZ06_RS52540 and AOZ06_RS16585 and AOZ06_RS45100 and AOZ06_RS32375 and AOZ06_RS06130 and AOZ06_RS11230 and AOZ06_RS34960 and AOZ06_RS51135 and AOZ06_RS32055 and AOZ06_RS30080 and AOZ06_RS09020 and AOZ06_RS52220 and AOZ06_RS52055 and AOZ06_RS10405
   KEGG R04566

14. Decanoyl-[acyl-carrier protein]:malonyl-[acyl-carrier-protein] C-acyltransferase (decarboxylating) (rxn05348_c0), EC 2.3.1.179, 2.3.1.180, 2.3.1.41
   Decanoyl-ACP + Malonyl-acyl-carrierprotein- => CO2 + 3-oxododecanoyl-acp + ACP  (cytosol)
   Genes: AOZ06_RS42170 and AOZ06_RS04715 and AOZ06_RS31685 and AOZ06_RS42095 and AOZ06_RS38390 and AOZ06_RS12515 and AOZ06_RS12525 and AOZ06_RS35565 and AOZ06_RS42110
   KEGG R04963

15. (3R)-3-Hydroxydodecanoyl-[acyl-carrier-protein]:NADP+ oxidoreductase (rxn05340_c0), EC 1.1.1.100, 2.3.1.85, 2.3.1.86
   NADP + D-3-Hydroxydodecanoyl-[acp] <=> NADPH + 3-oxododecanoyl-acp  (cytosol)
   Genes: AOZ06_RS45505 and AOZ06_RS09920 and AOZ06_RS42910 and AOZ06_RS11505 and AOZ06_RS42105 and AOZ06_RS42695 and AOZ06_RS18800 and AOZ06_RS42455 and AOZ06_RS26405 and AOZ06_RS25495 and AOZ06_RS44400 and AOZ06_RS20005 and AOZ06_RS26400 and AOZ06_RS40915 and AOZ06_RS32090 and AOZ06_RS50320 and AOZ06_RS28080 and AOZ06_RS00660 and AOZ06_RS32175 and AOZ06_RS03605 and AOZ06_RS52450 and AOZ06_RS29005 and AOZ06_RS40975 and AOZ06_RS11095 and AOZ06_RS28375 and AOZ06_RS15540 and AOZ06_RS45485 and AOZ06_RS08800 and AOZ06_RS30085 and AOZ06_RS20195 and AOZ06_RS10510 and AOZ06_RS51155 and AOZ06_RS52540 and AOZ06_RS16585 and AOZ06_RS45100 and AOZ06_RS32375 and AOZ06_RS06130 and AOZ06_RS11230 and AOZ06_RS34960 and AOZ06_RS51135 and AOZ06_RS32055 and AOZ06_RS30080 and AOZ06_RS09020 and AOZ06_RS52055 and AOZ06_RS52220 and AOZ06_RS10405
   KEGG R04964

16. Tetradecanoyl-[acyl-carrier protein]:malonyl-[acyl-carrier-protein] C-acyltransferase (decarboxylating) (rxn05344_c0), EC 2.3.1.179, 2.3.1.180, 2.3.1.41
   Myristoyl-ACP + Malonyl-acyl-carrierprotein- => CO2 + 3-oxohexadecanoyl-acp + ACP  (cytosol)
   Genes: AOZ06_RS42170 and AOZ06_RS04715 and AOZ06_RS42095 and AOZ06_RS31685 and AOZ06_RS38390 and AOZ06_RS12515 and AOZ06_RS12525 and AOZ06_RS35565 and AOZ06_RS42110
   KEGG R04968

17. (3R)-3-Hydroxypalmitoyl-[acyl-carrier-protein]:NADP+ oxidoreductase (rxn05336_c0), EC 1.1.1.100, 2.3.1.85, 2.3.1.86
   NADP + R-3-hydroxypalmitoyl-acyl-carrierprotein- <=> NADPH + 3-oxohexadecanoyl-acp  (cytosol)
   Genes: AOZ06_RS45505 and AOZ06_RS09920 and AOZ06_RS42910 and AOZ06_RS11505 and AOZ06_RS42105 and AOZ06_RS42695 and AOZ06_RS18800 and AOZ06_RS42455 and AOZ06_RS26405 and AOZ06_RS25495 and AOZ06_RS44400 and AOZ06_RS20005 and AOZ06_RS26400 and AOZ06_RS40915 and AOZ06_RS32090 and AOZ06_RS50320 and AOZ06_RS00660 and AOZ06_RS28080 and AOZ06_RS32175 and AOZ06_RS29005 and AOZ06_RS40975 and AOZ06_RS52450 and AOZ06_RS03605 and AOZ06_RS11095 and AOZ06_RS28375 and AOZ06_RS08800 and AOZ06_RS45485 and AOZ06_RS15540 and AOZ06_RS30085 and AOZ06_RS20195 and AOZ06_RS10510 and AOZ06_RS51155 and AOZ06_RS52540 and AOZ06_RS16585 and AOZ06_RS45100 and AOZ06_RS06130 and AOZ06_RS32375 and AOZ06_RS11230 and AOZ06_RS34960 and AOZ06_RS51135 and AOZ06_RS32055 and AOZ06_RS30080 and AOZ06_RS52220 and AOZ06_RS09020 and AOZ06_RS52055 and AOZ06_RS10405
   KEGG R04543

18. Octanoyl-[acyl-carrier protein]:malonyl-[acyl-carrier-protein] C-acyltransferase (decarboxylating) (rxn05343_c0), EC 2.3.1.179, 2.3.1.180, 2.3.1.41
   Octanoyl-ACP + Malonyl-acyl-carrierprotein- => CO2 + 3-oxodecanoyl-acp + ACP  (cytosol)
   Genes: AOZ06_RS42170 and AOZ06_RS04715 and AOZ06_RS42095 and AOZ06_RS31685 and AOZ06_RS38390 and AOZ06_RS12515 and AOZ06_RS12525 and AOZ06_RS35565 and AOZ06_RS42110
   KEGG R04960

19. (3R)-3-Hydroxydecanoyl-[acyl-carrier-protein]:NADP+ oxidoreductase (rxn05338_c0), EC 1.1.1.100, 2.3.1.85, 2.3.1.86
   NADP + (R)-3-Hydroxydecanoyl-[acyl-carrier protein] <=> NADPH + H+ + 3-oxodecanoyl-acp  (cytosol)
   Genes: AOZ06_RS45505 and AOZ06_RS09920 and AOZ06_RS42910 and AOZ06_RS11505 and AOZ06_RS42105 and AOZ06_RS42695 and AOZ06_RS18800 and AOZ06_RS42455 and AOZ06_RS26405 and AOZ06_RS25495 and AOZ06_RS44400 and AOZ06_RS20005 and AOZ06_RS26400 and AOZ06_RS40915 and AOZ06_RS32090 and AOZ06_RS50320 and AOZ06_RS00660 and AOZ06_RS28080 and AOZ06_RS32175 and AOZ06_RS03605 and AOZ06_RS40975 and AOZ06_RS52450 and AOZ06_RS29005 and AOZ06_RS11095 and AOZ06_RS28375 and AOZ06_RS15540 and AOZ06_RS45485 and AOZ06_RS08800 and AOZ06_RS30085 and AOZ06_RS20195 and AOZ06_RS10510 and AOZ06_RS51155 and AOZ06_RS52540 and AOZ06_RS16585 and AOZ06_RS45100 and AOZ06_RS06130 and AOZ06_RS32375 and AOZ06_RS11230 and AOZ06_RS34960 and AOZ06_RS51135 and AOZ06_RS32055 and AOZ06_RS30080 and AOZ06_RS09020 and AOZ06_RS52055 and AOZ06_RS52220 and AOZ06_RS10405
   KEGG R04534

20. biotin-carboxyl-carrier-protein:carbon-dioxide ligase (ADP-forming) (rxn06672_c0), EC 6.3.4.14
   ATP + H2CO3 + Holo-[carboxylase] <=> ADP + Phosphate + H+ + Carboxybiotin-carboxyl-carrier protein  (cytosol)
   Genes: AOZ06_RS18720 and AOZ06_RS48420 and AOZ06_RS18715
   KEGG R04385

21. Dodecanoyl-[acyl-carrier protein]:malonyl-CoA C-acyltransferase(decarboxylating, oxoacyl- and enoyl-reducing) (rxn05324_c0), EC 1.3.1.9, 2.3.1.86
   NADH + 2 H+ + (2E)-Dodecenoyl-[acp] => NAD + Dodecanoyl-ACP  (cytosol)
   Genes: AOZ06_RS20200
   KEGG R04724

22. Tetradecanoyl-[acyl-carrier protein]:malonyl-CoA C-acyltransferase(decarboxylating, oxoacyl- and enoyl-reducing and thioester-hydrolysing) (rxn05351_c0), EC 1.3.1.10, 2.3.1.85
   NADPH + 2 H+ + (2E)-Tetradecenoyl-[acp] => NADP + Myristoyl-ACP  (cytosol)
   Genes: AOZ06_RS02380
   KEGG R04967

23. Decanoyl-[acyl-carrier protein]:malonyl-CoA C-acyltransferase(decarboxylating, oxoacyl- and enoyl-reducing) (rxn05327_c0), EC 1.3.1.9, 2.3.1.86
   NADH + 2 H+ + (2E)-Decenoyl-[acp] => NAD + Decanoyl-ACP  (cytosol)
   Genes: AOZ06_RS20200
   KEGG R04961

24. Decanoyl-[acyl-carrier protein]:malonyl-CoA C-acyltransferase(decarboxylating, oxoacyl- and enoyl-reducing and thioester-hydrolysing) (rxn05356_c0), EC 1.3.1.10, 2.3.1.85
   NADPH + 2 H+ + (2E)-Decenoyl-[acp] => NADP + Decanoyl-ACP  (cytosol)
   Genes: AOZ06_RS02380
   KEGG R04962

25. Butyryl-[acyl-carrier protein]:malonyl-CoA C-acyltransferase(decarboxylating, oxoacyl- and enoyl-reducing) (rxn05322_c0), EC 1.3.1.9, 2.3.1.86
   NADH + 2 H+ + But-2-enoyl-[acyl-carrier protein] => NAD + Butyryl-ACP  (cytosol)
   Genes: AOZ06_RS20200
   KEGG R04429

26. rxn07579 (rxn07579_c0), EC 1.3.1.-, 1.3.1.9
   NADH + H+ + (2E)-Octadecenoyl-[acp] <=> NAD + Stearoyl-[acyl-carrier protein]  (cytosol)
   Genes: AOZ06_RS20200
   KEGG R07765

27. fatty-acid--CoA ligase (hexadecenoate), peroxisomal (rxn09450_c0)
   ATP + CoA + hexadecenoate => PPi + AMP + Hexadecenoyl-CoA  (cytosol)
   Genes: AOZ06_RS05845 and AOZ06_RS00580 and AOZ06_RS13640 and AOZ06_RS49405 and AOZ06_RS42705 and AOZ06_RS36335 and AOZ06_RS29465 and AOZ06_RS31700 and AOZ06_RS10460 and AOZ06_RS50510 and AOZ06_RS38000 and AOZ06_RS26645 and AOZ06_RS19795 and AOZ06_RS33285 and AOZ06_RS31135 and AOZ06_RS30730 and AOZ06_RS38875 and AOZ06_RS10635 and AOZ06_RS23105 and AOZ06_RS47480 and AOZ06_RS04410 and AOZ06_RS41525 and AOZ06_RS23130 and AOZ06_RS26640 and AOZ06_RS16980 and AOZ06_RS48250 and AOZ06_RS22165 and AOZ06_RS02990 and AOZ06_RS52215 and AOZ06_RS18880 and AOZ06_RS26385 and AOZ06_RS30310 and AOZ06_RS19485 and AOZ06_RS31310 and AOZ06_RS03530 and AOZ06_RS30715 and AOZ06_RS05780 and AOZ06_RS25900 and AOZ06_RS42485 and AOZ06_RS10870 and AOZ06_RS42495

28. Hexanoyl-[acyl-carrier protein]:oxoacyl- and enoyl-reducing and thioester-hydrolysing) (rxn05357_c0), EC 1.3.1.10, 1.3.1.39, 2.3.1.85
   NADPH + H+ + (2E)-Hexenoyl-[acp] => NADP + Hexanoyl-ACP  (cytosol)
   Genes: AOZ06_RS02380
   KEGG R04956

29. Octanoyl-[acyl-carrier protein]:malonyl-CoA C-acyltransferase(decarboxylating, oxoacyl- and enoyl-reducing) (rxn05325_c0), EC 1.3.1.9, 2.3.1.86
   NADH + H+ + (2E)-Octenoyl-[acp] => NAD + Octanoyl-ACP  (cytosol)
   Genes: AOZ06_RS20200
   KEGG R04958

30. Palmitate:CoA ligase (AMP-forming) (rxn00947_c0), EC 6.2.1.3
   ATP + CoA + Palmitate => PPi + AMP + H+ + Palmitoyl-CoA  (cytosol)
   Genes: AOZ06_RS05845 and AOZ06_RS00580 and AOZ06_RS13640 and AOZ06_RS49405 and AOZ06_RS42705 and AOZ06_RS36335 and AOZ06_RS29465 and AOZ06_RS31700 and AOZ06_RS10460 and AOZ06_RS38000 and AOZ06_RS50510 and AOZ06_RS26645 and AOZ06_RS19795 and AOZ06_RS33285 and AOZ06_RS31135 and AOZ06_RS30730 and AOZ06_RS38875 and AOZ06_RS10635 and AOZ06_RS23105 and AOZ06_RS47480 and AOZ06_RS04410 and AOZ06_RS41525 and AOZ06_RS23130 and AOZ06_RS26640 and AOZ06_RS16980 and AOZ06_RS48250 and AOZ06_RS52215 and AOZ06_RS22165 and AOZ06_RS02990 and AOZ06_RS18880 and AOZ06_RS26385 and AOZ06_RS30310 and AOZ06_RS31310 and AOZ06_RS19485 and AOZ06_RS03530 and AOZ06_RS30715 and AOZ06_RS05780 and AOZ06_RS25900 and AOZ06_RS42485 and AOZ06_RS10870 and AOZ06_RS42495
   KEGG R01280

31. Hexadecanoyl-[acyl-carrier protein:malonyl-CoA C-acyltransferase(decarboxylating, oxoacyl- and enoyl-reducing and thioester-hydrolysing) (rxn05354_c0), EC 1.3.1.10, 2.3.1.85
   NADPH + H+ + (2E)-Hexadecenoyl-[acp] => NADP + hexadecanoyl-acp  (cytosol)
   Genes: AOZ06_RS02380
   KEGG R04970

32. Acetyl-CoA:carbon-dioxide ligase (ADP-forming) (rxn00533_c0), EC 6.4.1.2
   ATP + Acetyl-CoA + H2CO3 <=> ADP + Phosphate + H+ + Malonyl-CoA  (cytosol)
   Genes: AOZ06_RS08210
   KEGG R00742

33. Dodecanoyl-[acyl-carrier protein]: malonyl-CoA C-acyltransferase(decarboxylating, oxoacyl- and enoyl-reducing and thioester-hydrolysing) (rxn05355_c0), EC 1.3.1.10, 1.3.1.39, 2.3.1.85
   NADPH + 2 H+ + (2E)-Dodecenoyl-[acp] => NADP + Dodecanoyl-ACP  (cytosol)
   Genes: AOZ06_RS02380
   KEGG R04725

34. Hexadecanoyl-[acyl-carrier protein]:malonyl-CoA C-acyltransferase(decarboxylating, oxoacyl- and enoyl-reducing) (rxn05328_c0), EC 1.3.1.9, 2.3.1.86
   NADH + H+ + (2E)-Hexadecenoyl-[acp] => NAD + hexadecanoyl-acp  (cytosol)
   Genes: AOZ06_RS20200
   KEGG R04969

35. Tetradecanoyl-[acyl-carrier protein]:malonyl-CoA C-acyltransferase(decarboxylating, oxoacyl- and enoyl-reducing) (rxn05323_c0), EC 1.3.1.9, 2.3.1.86
   NADH + 2 H+ + (2E)-Tetradecenoyl-[acp] => NAD + Myristoyl-ACP  (cytosol)
   Genes: AOZ06_RS20200
   KEGG R04966

36. Octanoyl-[acyl-carrier protein]:malonyl-CoA C-acyltransferase(decarboxylating, oxoacyl- and enoyl-reducing and thioester-hydrolysing) (rxn05352_c0), EC 1.3.1.10, 1.3.1.39, 2.3.1.85
   NADPH + H+ + (2E)-Octenoyl-[acp] => NADP + Octanoyl-ACP  (cytosol)
   Genes: AOZ06_RS02380
   KEGG R04959

37. Hexanoyl-[acyl-carrier protein]:malonyl-CoA C-acyltransferase(decarboxylating, oxoacyl- and enoyl-reducing) (rxn05326_c0), EC 1.3.1.9, 2.3.1.86
   NADH + H+ + (2E)-Hexenoyl-[acp] => NAD + Hexanoyl-ACP  (cytosol)
   Genes: AOZ06_RS20200
   KEGG R04955